A KEGG organism pathway
Organism: Streptomyces sp. S6 (Prokaryotes > Bacteria > Actinomycetota > Streptomyces)
Derived from the reference map by orthology, which does not show that the pathway is active here.

Genes:
  EQG64_04215: 3'-5' exonuclease [K02342; EC 2.7.7.7]
  EQG64_05945: DEDDh family exonuclease [K02342; EC 2.7.7.7]
  dnaE (EQG64_07080): DNA polymerase III subunit alpha [K02337; EC 2.7.7.7]
  EQG64_17165: DNA polymerase III subunit beta [K02338; EC 2.7.7.7]
  dnaB (EQG64_17330): replicative DNA helicase [K02314; EC 5.6.2.3]
  EQG64_10270: single-stranded DNA-binding protein [K03111]
  EQG64_27400: ribonuclease HII [K03470; EC 3.1.26.4]
  EQG64_06625: DNA polymerase I [K02335; EC 2.7.7.7]
  ligA (EQG64_25805): NAD-dependent DNA ligase LigA [K01972; EC 6.5.1.2]

Name of this pathway: DNA replication - Streptomyces sp. S6
KEGG pathway stry03030
Class: Genetic Information Processing > Replication and repair
